Pathway: Styrene degradation - Caulobacter vibrioides CB15
KEGG pathway ccr00643
Organism: Caulobacter vibrioides CB15 (Prokaryotes > Bacteria > Alphaproteobacteria > Caulobacter)
Projected from a reference pathway through KEGG orthologs, so not all of it need apply to this organism.
Class: Metabolism > Xenobiotics biodegradation and metabolism

Reactions:
Homogentisate => 4-Maleylacetoacetate. Homogentisate + Oxygen <=> 4-Maleylacetoacetate (R02519, EC 1.13.11.5). Catalysed by homogentisate 1,2-dioxygenase: CC_2532.
4-Maleylacetoacetate <=> 4-Fumarylacetoacetate (R03181, EC 5.2.1.2). Catalysed by maleylacetoacetate isomerase: CC_3568.
4-Fumarylacetoacetate => Fumarate + Acetoacetate. Acetoacetate + Fumarate <=> 4-Fumarylacetoacetate + H2O (R01364, EC 3.7.1.2). Catalysed by fumarylacetoacetate (FAA) hydrolase: CC_2531.
Acrylamide => Acrylic acid. Acrylic acid + Ammonia <=> Acrylamide + H2O (R05551, EC 3.5.1.4). Catalysed by amidase: CC_2473, CC_1323.
2-Phenylacetamide => Phenylacetic acid. 2-Phenylacetamide + H2O <=> Phenylacetic acid + Ammonia (R02540, EC 3.5.1.4). Catalysed by amidase: CC_2473, CC_1323.
